A KEGG organism pathway
Organism: Pseudomonas putida W619 (Prokaryotes > Bacteria > other Gammaproteobacteria > Pseudomonas)
Genes are placed on KEGG's reference pathway by orthology. The organism may not use every step.

Reaction sequence 1:
1) D-Ribulose 5-phosphate <=> D-Arabinose 5-phosphate. D-Arabinose 5-phosphate <=> D-Ribulose 5-phosphate (R01530, EC 5.3.1.13). Catalysed by arabinose-5-phosphate isomerase: PputW619_1393, PputW619_4258.
2) D-Arabinose 5-phosphate => 3-Deoxy-D-manno-octulosonate 8-phosphate. 3-Deoxy-D-manno-octulosonate 8-phosphate + Orthophosphate <=> Phosphoenolpyruvate + D-Arabinose 5-phosphate + H2O (R03254, EC 2.5.1.55). Catalysed by 2-dehydro-3-deoxyphosphooctonate aldolase (KDO 8-P synthase): PputW619_1422.
3) 3-Deoxy-D-manno-octulosonate 8-phosphate => 3-Deoxy-D-manno-octulosonate. 3-Deoxy-D-manno-octulosonate 8-phosphate + H2O <=> 3-Deoxy-D-manno-octulosonate + Orthophosphate (R03350, EC 3.1.3.45). Catalysed by 3-deoxy-D-manno-octulosonate 8-phosphate phosphatase (KDO 8-P phosphatase): PputW619_4259.
4) 3-Deoxy-D-manno-octulosonate => CMP-3-deoxy-D-manno-octulosonate. CTP + 3-Deoxy-D-manno-octulosonate <=> Diphosphate + CMP-3-deoxy-D-manno-octulosonate (R03351, EC 2.7.7.38). Catalysed by 3-deoxy-manno-octulosonate cytidylyltransferase (CMP-KDO synthetase): PputW619_1513.

Reaction sequence 2:
1) D-Glucose 1-phosphate => dTDP-glucose. dTTP + D-Glucose 1-phosphate <=> Diphosphate + dTDP-glucose (R02328, EC 2.7.7.24). Catalysed by glucose-1-phosphate thymidylyltransferase: PputW619_1395.
2) dTDP-glucose => dTDP-4-oxo-6-deoxy-D-glucose. dTDP-glucose <=> dTDP-4-oxo-6-deoxy-D-glucose + H2O (R06513, EC 4.2.1.46). Catalysed by dTDP-glucose 4,6-dehydratase: PputW619_1397.
3) dTDP-4-oxo-6-deoxy-D-glucose <=> dTDP-4-dehydro-beta-L-rhamnose (R06514, EC 5.1.3.13). Catalysed by dTDP-4-dehydrorhamnose 3,5-epimerase: PputW619_1394, PputW619_3717, PputW619_4944.
4) dTDP-4-dehydro-beta-L-rhamnose => dTDP-L-rhamnose. dTDP-L-rhamnose + NADP+ <=> dTDP-4-dehydro-beta-L-rhamnose + NADPH + H+ (R02777, EC 1.1.1.133). Catalysed by dTDP-4-dehydrorhamnose reductase: PputW619_0553, PputW619_1396, PputW619_4945.

Reaction sequence 3:
1) UDP-N-acetyl-alpha-D-glucosamine => UDP-2-acetamido-4-dehydro-2,6-dideoxyglucose. UDP-N-acetyl-alpha-D-glucosamine <=> UDP-2-acetamido-4-dehydro-2,6-dideoxyglucose + H2O (R10266, EC 4.2.1.135). Catalysed by UDP-N-acetylglucosamine 4,6-dehydratase: PputW619_1414.
2) UDP-2-acetamido-4-dehydro-2,6-dideoxyglucose => UDP-2-acetamido-2,6-dideoxy-alpha-D-glucose. UDP-2-acetamido-4-dehydro-2,6-dideoxyglucose + NADPH + H+ <=> UDP-2-acetamido-2,6-dideoxy-alpha-D-glucose + NADP+ (R12556, EC 1.1.1.426). Catalysed by UDP-N-acetyl-alpha-D-quinovosamine dehydrogenase: PputW619_1412. Alternatively: UDP-2-acetamido-4-dehydro-2,6-dideoxyglucose + NADH + H+ <=> UDP-2-acetamido-2,6-dideoxy-alpha-D-glucose + NAD+ (R12760, EC 1.1.1.426). Catalysed by UDP-N-acetyl-alpha-D-quinovosamine dehydrogenase: PputW619_1412.

Reaction sequence 4:
1) GDP-mannose => GDP-4-dehydro-6-deoxy-D-mannose. GDP-mannose <=> GDP-4-dehydro-6-deoxy-D-mannose + H2O (R00888, EC 4.2.1.47). Catalysed by GDPmannose 4,6-dehydratase: PputW619_1408.
2) GDP-4-dehydro-6-deoxy-D-mannose => GDP-6-deoxy-D-talose. GDP-6-deoxy-D-talose + NAD+ <=> GDP-4-dehydro-6-deoxy-D-mannose + NADH + H+ (R03396, EC 1.1.1.135). Catalysed by GDP-6-deoxy-D-talose 4-dehydrogenase: PputW619_1409. Alternatively: GDP-6-deoxy-D-talose + NADP+ <=> GDP-4-dehydro-6-deoxy-D-mannose + NADPH + H+ (R03398, EC 1.1.1.135). Catalysed by GDP-6-deoxy-D-talose 4-dehydrogenase: PputW619_1409.

Reaction sequence 5 (genes listed for only part of it):
1) Sedoheptulose 7-phosphate <=> D-glycero-beta-D-manno-Heptose 7-phosphate (R05645, EC 5.3.1.28). Catalysed by D-sedoheptulose 7-phosphate isomerase: PputW619_0931.
2) D-glycero-beta-D-manno-Heptose 7-phosphate => D-glycero-beta-D-manno-Heptose 1,7-bisphosphate. ATP + D-glycero-beta-D-manno-Heptose 7-phosphate <=> ADP + D-glycero-beta-D-manno-Heptose 1,7-bisphosphate (R05646, EC 2.7.1.167). Catalysed by D-beta-D-heptose 7-phosphate kinase / D-beta-D-heptose 1-phosphate adenosyltransferase: PputW619_0532.
3) D-glycero-beta-D-manno-Heptose 1,7-bisphosphate => D-glycero-beta-D-manno-Heptose 1-phosphate. D-glycero-beta-D-manno-Heptose 1,7-bisphosphate + H2O <=> D-glycero-beta-D-manno-Heptose 1-phosphate + Orthophosphate (R05647, EC 3.1.3.82). Catalysed by D-glycero-D-manno-heptose 1,7-bisphosphate phosphatase: PputW619_0078.
4) D-glycero-beta-D-manno-Heptose 1-phosphate => ADP-D-glycero-beta-D-manno-heptose. ATP + D-glycero-beta-D-manno-Heptose 1-phosphate <=> Diphosphate + ADP-D-glycero-beta-D-manno-heptose (R05644, EC 2.7.7.70). Catalysed by D-beta-D-heptose 7-phosphate kinase / D-beta-D-heptose 1-phosphate adenosyltransferase: PputW619_0532.
5) ADP-D-glycero-beta-D-manno-heptose => ADP-L-glycero-beta-D-manno-heptose. Reaction R05176. No gene is listed for this step.

Reaction sequence 6 (genes listed for only part of it):
1) D-Glucose 1-phosphate <=> CDP-glucose. CTP + D-Glucose 1-phosphate <=> Diphosphate + CDP-glucose (R00956, EC 2.7.7.33). Catalysed by glucose-1-phosphate cytidylyltransferase: PputW619_3719.
2) CDP-glucose => CDP-4-dehydro-6-deoxy-D-glucose. CDP-glucose <=> CDP-4-dehydro-6-deoxy-D-glucose + H2O (R02426, EC 4.2.1.45). Catalysed by CDP-glucose 4,6-dehydratase: PputW619_3718.
3) CDP-4-dehydro-6-deoxy-D-glucose => CDP-4-dehydro-3,6-dideoxy-D-glucose. CDP-4-dehydro-3,6-dideoxy-D-glucose + NAD+ + H2O <=> CDP-4-dehydro-6-deoxy-D-glucose + NADH + H+ (R03391, EC 1.17.1.1). Catalysed by CDP-4-dehydro-6-deoxyglucose reductase, E3: PputW619_5035. Alternatively: CDP-4-dehydro-3,6-dideoxy-D-glucose + NADP+ + H2O <=> CDP-4-dehydro-6-deoxy-D-glucose + NADPH + H+ (R03392, EC 1.17.1.1). Catalysed by CDP-4-dehydro-6-deoxyglucose reductase, E3: PputW619_5035.
4) CDP-4-dehydro-3,6-dideoxy-D-glucose => CDP-abequose. Reaction R08711. No gene is listed for this step.

Reaction sequence 7 (genes listed for only part of it):
1) Sedoheptulose 7-phosphate <=> D-glycero-alpha-D-manno-Heptose 7-phosphate (R09769, EC 5.3.1.28). Catalysed by D-sedoheptulose 7-phosphate isomerase: PputW619_0931.
2) D-glycero-alpha-D-manno-Heptose 7-phosphate => D-glycero-alpha-D-manno-Heptose 1,7-bisphosphate. Reaction R09770. No gene is listed for this step.
3) D-glycero-alpha-D-manno-Heptose 1,7-bisphosphate => D-glycero-alpha-D-manno-Heptose 1-phosphate. D-glycero-alpha-D-manno-Heptose 1,7-bisphosphate + H2O <=> D-glycero-alpha-D-manno-Heptose 1-phosphate + Orthophosphate (R09771, EC 3.1.3.83). Catalysed by D-glycero-D-manno-heptose 1,7-bisphosphate phosphatase: PputW619_0078.
4) D-glycero-alpha-D-manno-Heptose 1-phosphate => GDP-D-glycero-alpha-D-manno-heptose. Reaction R09772. No gene is listed for this step.

Further reactions:
UDP-N-acetyl-alpha-D-glucosamine => UDP-2-acetamido-2,6-dideoxy-beta-L-arabino-hexos-4-ulose. UDP-N-acetyl-alpha-D-glucosamine <=> UDP-2-acetamido-2,6-dideoxy-beta-L-arabino-hexos-4-ulose + H2O (R09697, EC 4.2.1.115). Catalysed by UDP-N-acetylglucosamine 4,6-dehydratase: PputW619_3711.
UDP-glucose => UDP-glucuronate. UDP-glucose + H2O + 2 NAD+ <=> UDP-glucuronate + 2 NADH + 2 H+ (R00286, EC 1.1.1.22). Catalysed by UDPglucose 6-dehydrogenase: PputW619_3190.
Pseudaminic acid => CMP-pseudaminic acid. Pseudaminic acid + CTP <=> CMP-pseudaminic acid + Diphosphate (R09843, EC 2.7.7.81). Catalysed by pseudaminic acid cytidylyltransferase: PputW619_3709.
UDP-N-acetyl-alpha-D-glucosamine <=> UDP-N-acetyl-D-mannosamine (R00420, EC 5.1.3.14). Catalysed by UDP-N-acetylglucosamine 2-epimerase (non-hydrolysing): PputW619_2931.
D-Mannose 1-phosphate <=> GDP-mannose. GTP + D-Mannose 1-phosphate <=> Diphosphate + GDP-mannose (R00885, EC 2.7.7.13). Catalysed by mannose-1-phosphate guanylyltransferase / mannose-6-phosphate isomerase: PputW619_0878, PputW619_1383.
D-Glucose 1-phosphate <=> UDP-glucose. UTP + D-Glucose 1-phosphate <=> Diphosphate + UDP-glucose (R00289, EC 2.7.7.9). Catalysed by UTP--glucose-1-phosphate uridylyltransferase: PputW619_3189.
N-Acetyl-alpha-D-glucosamine 1-phosphate => UDP-N-acetyl-alpha-D-glucosamine. UTP + N-Acetyl-alpha-D-glucosamine 1-phosphate <=> Diphosphate + UDP-N-acetyl-alpha-D-glucosamine (R00416, EC 2.7.7.23). Catalysed by bifunctional UDP-N-acetylglucosamine pyrophosphorylase / glucosamine-1-phosphate N-acetyltransferase: PputW619_5198.

Compounds on the reference map, across all species:
UDP-glucose; UDP-N-acetyl-alpha-D-glucosamine; UDP-alpha-D-galactose; D-Fructose 6-phosphate; GDP-mannose; D-Glucose 1-phosphate; CMP-N-acetylneuraminate; UDP-glucuronate; UDP-N-acetyl-D-galactosamine; N-Acetylneuraminate; D-Mannose 6-phosphate; GDP-L-fucose; CDP-glucose; UDP-D-galacturonate; D-Mannose 1-phosphate; N-Acetyl-D-mannosamine; dTDP-4-dehydro-beta-L-rhamnose; dTDP-glucose; UDP-N-acetyl-D-mannosamine; CDP-4-dehydro-6-deoxy-D-glucose; GDP-4-dehydro-6-deoxy-D-mannose; CDP-abequose; UDP-L-iduronate; GDP-6-deoxy-D-talose; GDP-6-deoxy-D-mannose; dTDP-6-deoxy-beta-L-talose; dTDP-L-rhamnose; CDP-3,6-dideoxy-D-glucose; CDP-3,6-dideoxy-D-mannose; UDP-alpha-D-galactofuranose; dTDP-4-amino-4,6-dideoxy-D-glucose; CDP-4-dehydro-3,6-dideoxy-D-glucose; dTDP-4-amino-4,6-dideoxy-D-galactose; N-Acetyl-alpha-D-glucosamine 1-phosphate; UDP-N-acetyl-2-amino-2-deoxy-D-glucuronate; UDP-2-acetamido-4-dehydro-2,6-dideoxyglucose; UDP-2-acetamido-4-amino-2,4,6-trideoxy-alpha-D-glucose; dTDP-4-acetamido-4,6-dideoxy-D-glucose; UDP-N-acetyl-D-mannosaminouronate; dTDP-D-fucose; dTDP-4-oxo-6-deoxy-D-glucose; dTDP-3-oxo-6-deoxy-D-glucose; dTDP-3-amino-3,6-dideoxy-D-glucose; UDP-N-acetyl-D-galactosaminuronic acid; CDP-4-dehydro-3,6-dideoxy-D-glucose epimer; CDP-ascarylose; UDP-2,3-diacetamido-2,3-dideoxy-alpha-D-glucuronate; UDP-2,3-diacetamido-2,3-dideoxy-alpha-D-mannuronate; UDP-2-acetamido-2,6-dideoxy-beta-L-arabino-hexos-4-ulose; dTDP-3-amino-3,6-dideoxy-alpha-D-galactopyranose; dTDP-3-dehydro-6-deoxy-alpha-D-galactopyranose; UDP-4-amino-4,6-dideoxy-N-acetyl-beta-L-altrosamine; UDP-2,4-bis(acetamido)-2,4,6-trideoxy-beta-L-altropyranose; 2,4-Bis(acetamido)-2,4,6-trideoxy-beta-L-altropyranose; Pseudaminic acid; CMP-pseudaminic acid; dTDP-3-acetamido-3,6-dideoxy-alpha-D-galactopyranose; UDP-2-acetamido-3-amino-2,3-dideoxy-alpha-D-glucuronate; UDP-2-acetamido-2-deoxy-alpha-D-ribo-hex-3-uluronate; dTDP-4-acetamido-4,6-dideoxy-alpha-D-galactose; GDP-4-dehydro-3,6-dideoxy-alpha-D-mannose; GDP-beta-L-colitose; GDP-4-amino-4,6-dideoxy-alpha-D-mannose; GDP-4-acetamido-4,6-dideoxy-alpha-D-mannose; dTDP-alpha-D-fucofuranose; UDP-2-acetamido-2,6-dideoxy-beta-L-talose; UDP-2-acetamido-2,6-dideoxy-beta-L-lyxo-4-hexulose; UDP-N-acetyl-beta-L-fucosamine; UDP-2-acetamido-2-deoxy-alpha-D-galacturonamide; UDP-2,3-dideoxy-2-acetamido-3-acetamidino-alpha-D-mannuronic acid; UDP-2-acetamido-4-(D-alanylamino)-2,4,6-trideoxy-alpha-D-glucopyranose; UDP-2-acetamido-4-(D-alanylamino)-2,4,6-trideoxy-alpha-D-mannopyranose; 2-Acetamido-4-(D-alanylamino)-2,4,6-trideoxy-D-mannopyranose; 5-N-Acetyl-7-N-(D-alanyl)-legionaminic acid; CMP-5-N-acetyl-7-N-(D-alanyl)-legionaminic acid; UDP-2,4-diacetamido-2,4,6-trideoxy-beta-L-idose; UDP-2,4-diacetamido-2,4,6-trideoxy-beta-L-gulose; 2,4-Diacetamido-2,4,6-trideoxy-beta-L-gulose; 5,7-Diacetamido-3,5,7,9-tetradeoxy-L-glycero-D-galacto-non-2-ulosonic acid; CMP-5,7-diacetamido-3,5,7,9-tetradeoxy-L-glycero-D-galacto-non-2-ulosonic acid; dTDP-3-acetamido-3,6-dideoxy-alpha-D-glucose; UDP-2-acetamido-2,6-dideoxy-beta-L-mannose; UDP-2-acetamido-2,6-dideoxy-beta-L-glucose; UDP-2-acetamido-2,6-dideoxy-alpha-D-galactose; UDP-2-acetamido-2,6-dideoxy-alpha-D-glucose; UDP-2,6-dideoxy-2-acetamidino-beta-L-galactose; UDP-4-amino-4,6-dideoxy-N-acetyl-beta-L-idosamine; GDP-N-formyl-alpha-D-perosamine; UDP-2-acetamido-4-amino-2,4,6-trideoxy-D-galactose; UDP-2-acetamido-2-deoxy-L-altruronic acid

Name of this pathway: O-Antigen nucleotide sugar biosynthesis - Pseudomonas putida W619
KEGG pathway ppw00541
Class: Metabolism > Glycan biosynthesis and metabolism

The O-antigen is a repetitive glycan polymer with a repeat unit of two to six sugar residues, and comprises the outermost and immunogenic domain of the lipopolysaccharide (map00540). Most of the sugar residues are derived from nucleotide sugars and the genes for their biosynthesis seem to be well conserved among Gram-negative bacterial species. They include UDP-sugars synthesized from Glc-1P via UDP-Glc or from GlcNAc-1P via UDP-GlcNAc, GDP-sugars synthesized from Fru-6P via GDP-Man, and dTDP-sugars and CDP-sugars synthesized from Glc-1P via dTDP-Glc and CDP-Glc, respectively. CMP-sugars are also synthesized from UDP-GlcNAc. The O-antigen nucleotide sugar biosynthesis genes often form gene clusters with glycosyltransferase genes and other processing genes such as for translocation and polymerization.

Modules complete in this genome:
CMP-KDO biosynthesis, ribulose-5P => CMP-KDO (M00063)
dTDP-L-Rha biosynthesis, Glc-1P => dTDP-L-Rha (M00793)
UDP-QuiNAc biosynthesis, UDP-GlcNAc => UDP-QuiNAc (M01009)
GDP-6-deoxy-Tal biosynthesis, GDP-Man => GDP-6-deoxy-Tal (M01019)

Related pathways:
Amino sugar and nucleotide sugar metabolism
